Transport in Acidaminococcus fermentans DSM 20731 (part 1 of 13)
Subsystem of Acidaminococcus fermentans DSM 20731 (complicatedZ/CGP), a genome-scale metabolic model of Acidaminococcus fermentans DSM 20731. It holds 2638 reactions and 233 genes.
The model file names no subsystems; reactions are grouped by the subsystem or pathway that their identifiers have in BiGG, VMH, KEGG or MetaCyc, so a group may be only a fragment of its pathway.

- ATP [cytosol] + H2O [cytosol] + phosphate [extracellular space] -> ADP [cytosol] + H+ [cytosol] + 2 phosphate [cytosol]. phosphate transport via ABC system (EC 3.6.3.27), encoded by g.210980.CDS.2268 and g.210980.CDS.2023 and g.210980.CDS.2298 and g.210980.CDS.2149. MetaNetX MNXR4293.
- ATP [cytosol] + gamma-butyrobetaine [extracellular space] + H2O [cytosol] -> ADP [cytosol] + gamma-butyrobetaine [cytosol] + H+ [cytosol] + phosphate [cytosol]. gbbtn[c] ABC transport, encoded by Bacillus_subtilis_B_1__.RAST.CDS.3368 and Bacillus_subtilis_B_1__.RAST.CDS.3367 and unknown gene. MetaNetX MNXR93926.
- L-Carnitine [periplasm] + gamma-butyrobetaine [cytosol] -> L-Carnitine [cytosol] + gamma-butyrobetaine [periplasm]. Carnitine/butyrobetaine antiporter, periplasmatic, no gene assigned.
- L-Carnitine [cytosol] + gamma-butyrobetaine [periplasm] -> L-Carnitine [periplasm] + gamma-butyrobetaine [cytosol]. Carnitine/butyrobetaine antiporter, periplasmatic, no gene assigned.
- L-Carnitine [periplasm] -> L-Carnitine [extracellular space]. L-Carnitine diffusion extracellular to periplasm, no gene assigned.
- ATP [cytosol] + L-Carnitine [extracellular space] + H2O [cytosol] -> ADP [cytosol] + L-Carnitine [cytosol] + H+ [cytosol] + phosphate [cytosol]. L-carnitine transport via ABC system, encoded by (Bacillus_subtilis_B_1__.RAST.CDS.829 or Bacillus_subtilis_B_1__.RAST.CDS.834) and (Bacillus_subtilis_B_1__.RAST.CDS.830 or Bacillus_subtilis_B_1__.RAST.CDS.835) and (Bacillus_subtilis_B_1__.RAST.CDS.836 or Bacillus_subtilis_B_1__.RAST.CDS.831) and (Bacillus_subtilis_B_1__.RAST.CDS.837 or Bacillus_subtilis_B_1__.RAST.CDS.832). MetaNetX MNXR93923.
- L-Carnitine [extracellular space] -> L-Carnitine [periplasm]. L-Carnitine diffusion extracellular to periplasm, no gene assigned.
- ATP [cytosol] + H2O [cytosol] + Molybdate [extracellular space] -> ADP [cytosol] + H+ [cytosol] + Molybdate [cytosol] + phosphate [cytosol]. molybdate transport via ABC system (EC 3.6.3.29), encoded by Bacillus_subtilis_B_1__.RAST.CDS.887. MetaNetX MNXR3623.
- R-6-Hydroxywarfarin [cytosol] -> R-6-Hydroxywarfarin [periplasm]. beta-glucuronidase reaction product export R-6-Hydroxywarfarin, periplasmatic, no gene assigned.
- R-6-Hydroxywarfarin [periplasm] -> R-6-Hydroxywarfarin [extracellular space]. R-6-Hydroxywarfarin diffusion extracellular to periplasm, no gene assigned.
- R-6-Hydroxywarfarin [extracellular space] -> R-6-Hydroxywarfarin [periplasm]. R-6-Hydroxywarfarin diffusion extracellular to periplasm, no gene assigned.
- R-7-Hydroxywarfarin [cytosol] -> R-7-Hydroxywarfarin [periplasm]. beta-glucuronidase reaction product export R-7-Hydroxywarfarin, periplasmatic, no gene assigned.
- R-7-Hydroxywarfarin [periplasm] -> R-7-Hydroxywarfarin [extracellular space]. R-7-Hydroxywarfarin diffusion extracellular to periplasm, no gene assigned.
- R-7-Hydroxywarfarin [extracellular space] -> R-7-Hydroxywarfarin [periplasm]. R-7-Hydroxywarfarin diffusion extracellular to periplasm, no gene assigned.
- R-8-Hydroxywarfarin [cytosol] -> R-8-Hydroxywarfarin [periplasm]. beta-glucuronidase reaction product export R-8-Hydroxywarfarin, periplasmatic, no gene assigned.
- R-8-Hydroxywarfarin [periplasm] -> R-8-Hydroxywarfarin [extracellular space]. R-8-Hydroxywarfarin diffusion extracellular to periplasm, no gene assigned.
- R-8-Hydroxywarfarin [extracellular space] -> R-8-Hydroxywarfarin [periplasm]. R-8-Hydroxywarfarin diffusion extracellular to periplasm, no gene assigned.
- R-6-Hydroxywarfarin [cytosol] -> R-6-Hydroxywarfarin [extracellular space]. beta-glucuronidase reaction product export R-6-Hydroxywarfarin, no gene assigned.
- R-7-Hydroxywarfarin [cytosol] -> R-7-Hydroxywarfarin [extracellular space]. beta-glucuronidase reaction product export R-7-Hydroxywarfarin, no gene assigned.
- R-8-Hydroxywarfarin [cytosol] -> R-8-Hydroxywarfarin [extracellular space]. beta-glucuronidase reaction product export R-8-Hydroxywarfarin, no gene assigned.
- Diacetyl [cytosol] + H+ [extracellular space] -> Diacetyl [extracellular space] + H+ [cytosol]. diacetyl transport out via proton antiport, no gene assigned.
- Diacetyl [extracellular space] -> Diacetyl [periplasm]. Diacetyl diffusion extracellular to periplasm, no gene assigned.
- Diacetyl [periplasm] -> Diacetyl [extracellular space]. Diacetyl diffusion extracellular to periplasm, no gene assigned.
- Coprostanol [cytosol] -> Coprostanol [extracellular space]. Coprostanol export, no gene assigned.
- Coprostanol [extracellular space] + NAD+ [cytosol] -> cholesterol [extracellular space] + H+ [cytosol] + NADH [cytosol]. Cholesterol to coprostanol reduction, extracellular, no gene assigned.
- cholesterol [extracellular space] -> cholesterol [periplasm]. cholesterol diffusion extracellular to periplasm, no gene assigned.
- cholesterol [periplasm] -> cholesterol [extracellular space]. cholesterol diffusion extracellular to periplasm, no gene assigned.
- cholesterol [extracellular space] + H+ [cytosol] + NADH [cytosol] -> Coprostanol [extracellular space] + NAD+ [cytosol]. Cholesterol to coprostanol reduction, extracellular, no gene assigned.
- ATP [cytosol] + H2O [cytosol] + Bicarbonate [extracellular space] -> ADP [cytosol] + H+ [cytosol] + Bicarbonate [cytosol] + phosphate [cytosol]. Bicarbonate ABC transporter, no gene assigned.
- H+ [periplasm] + phosphate [periplasm] -> H+ [cytosol] + phosphate [cytosol]. Transport of Orthophosphate, periplasmatic, no gene assigned.
- H+ [cytosol] + phosphate [cytosol] -> H+ [periplasm] + phosphate [periplasm]. Transport of Orthophosphate, periplasmatic, no gene assigned.
- GTP [extracellular space] -> GTP [cytosol]. Nucleoside transport (GTP), no gene assigned. MetaNetX MNXR2842.
- GTP [cytosol] -> GTP [extracellular space]. Nucleoside transport (GTP), no gene assigned. MetaNetX MNXR2842.
- Oxidized ferredoxin [cytosol] + H+ [periplasm] + NADH [cytosol] -> Reduced ferredoxin [cytosol] + NAD+ [cytosol]. Ferredoxin:NAD oxidoreductase, generating a proton motive force, periplasmatic, no gene assigned.
- Diphosphate [extracellular space] -> Diphosphate [periplasm]. Diphosphate diffusion extracellular to periplasm, no gene assigned.
- Diphosphate [periplasm] -> Diphosphate [extracellular space]. Diphosphate diffusion extracellular to periplasm, no gene assigned.
- ADP [cytosol] + 4 H+ [periplasm] + phosphate [cytosol] -> ATP [cytosol] + H2O [cytosol] + 3 H+ [cytosol]. ATP synthase (four protons for one ATP), periplasmatic, no gene assigned.
- ATP [cytosol] + H2O [cytosol] + 3 H+ [cytosol] -> ADP [cytosol] + 4 H+ [periplasm] + phosphate [cytosol]. ATP synthase (four protons for one ATP), periplasmatic, no gene assigned.
- H+ [extracellular space] -> H+ [periplasm]. proton diffusion extracellular to periplasm, no gene assigned.
- H+ [periplasm] -> H+ [extracellular space]. proton diffusion extracellular to periplasm, no gene assigned.
- CO2 [extracellular space] -> CO2 [cytosol]. CO2 Transporter via Diffusion, no gene assigned. MetaNetX MNXR96810.
- CO2 [cytosol] -> CO2 [extracellular space]. CO2 Transporter via Diffusion, no gene assigned. MetaNetX MNXR96810.
- Oxidized ferredoxin [cytosol] + H+ [extracellular space] + NADH [cytosol] -> Reduced ferredoxin [cytosol] + NAD+ [cytosol]. Ferredoxin:NAD oxidoreductase, generating a proton motive force (EC 1.18.1.3), no gene assigned.
- H2O [cytosol] -> H2O [periplasm]. H2O Transport via Diffusion, periplasmatic, no gene assigned.
- H2O [extracellular space] -> H2O [periplasm]. Water diffusion extracellular to periplasm, no gene assigned.
- H2O [periplasm] -> H2O [extracellular space]. Water diffusion extracellular to periplasm, no gene assigned.
- Ubiquinone-8 [extracellular space] -> Ubiquinone-8 [periplasm]. Ubiquinone-8 diffusion extracellular to periplasm, no gene assigned.
- Ubiquinone-8 [periplasm] -> Ubiquinone-8 [extracellular space]. Ubiquinone-8 diffusion extracellular to periplasm, no gene assigned.
- 3 Sodium [extracellular space] + phosphate [extracellular space] -> 3 Sodium [cytosol] + phosphate [cytosol]. Phosphate Transport In/Out via Three Na+ Symporter, encoded by GCWU000342_RS03325. MetaNetX MNXR102874.
- Sodium [extracellular space] -> Sodium [periplasm]. Sodium diffusion extracellular to periplasm, no gene assigned.
- Sodium [periplasm] -> Sodium [extracellular space]. Sodium diffusion extracellular to periplasm, no gene assigned.
- Ammonium [extracellular space] -> Ammonium [periplasm]. Ammonium diffusion extracellular to periplasm, no gene assigned.
- Ammonium [periplasm] -> Ammonium [extracellular space]. Ammonium diffusion extracellular to periplasm, no gene assigned.
- Ammonium [periplasm] -> Ammonium [cytosol]. Transport of Ammonium ion, periplasmatic, no gene assigned.
- Ammonium [cytosol] -> Ammonium [periplasm]. Transport of Ammonium ion, periplasmatic, no gene assigned.
- O2 [periplasm] -> O2 [cytosol]. O2 Transport (Diffusion), periplasmatic, no gene assigned.
- O2 [cytosol] -> O2 [periplasm]. O2 Transport (Diffusion), periplasmatic, no gene assigned.
- O2 [extracellular space] -> O2 [periplasm]. O2 diffusion extracellular to periplasm, no gene assigned.
- O2 [periplasm] -> O2 [extracellular space]. O2 diffusion extracellular to periplasm, no gene assigned.
- H+ [periplasm] + Sodium [cytosol] -> H+ [cytosol] + Sodium [periplasm]. Sodium Proton Antiporter (H:Na Is 1:1), periplasmatic, no gene assigned.
- H+ [cytosol] + Sodium [periplasm] -> H+ [periplasm] + Sodium [cytosol]. Sodium Proton Antiporter (H:Na Is 1:1), periplasmatic, no gene assigned.
- H2O [cytosol] -> H2O [extracellular space]. H2O Transport via Diffusion, no gene assigned. MetaNetX MNXR98641.
- phosphate [extracellular space] -> phosphate [periplasm]. hydrogenphosphate diffusion extracellular to periplasm, no gene assigned.
- phosphate [periplasm] -> phosphate [extracellular space]. hydrogenphosphate diffusion extracellular to periplasm, no gene assigned.
- 3 Sodium [periplasm] + phosphate [periplasm] -> 3 Sodium [cytosol] + phosphate [cytosol]. Phosphate Transport In/Out via Three Na+ Symporter, periplasmatic, no gene assigned.
- H+ [extracellular space] + phosphate [extracellular space] -> H+ [cytosol] + phosphate [cytosol]. Transport of Orthophosphate (EC 3.2.1.18), encoded by BBBR_RS04170 or BBBR_RS02795. MetaNetX MNXR4295.
- H+ [cytosol] + phosphate [cytosol] -> H+ [extracellular space] + phosphate [extracellular space]. Transport of Orthophosphate (EC 3.2.1.18), encoded by BBBR_RS04170 or BBBR_RS02795. MetaNetX MNXR4295.
- CO2 [periplasm] -> CO2 [cytosol]. CO2 Transporter via Diffusion, periplasmatic, no gene assigned.
- CO2 [cytosol] -> CO2 [periplasm]. CO2 Transporter via Diffusion, periplasmatic, no gene assigned.
- CO2 [extracellular space] -> CO2 [periplasm]. carbon dioxide diffusion extracellular to periplasm, no gene assigned.
- CO2 [periplasm] -> CO2 [extracellular space]. carbon dioxide diffusion extracellular to periplasm, no gene assigned.
- Ammonium [extracellular space] -> Ammonium [cytosol]. Transport of Ammonium ion (EC 3.2.1.18), no gene assigned. MetaNetX MNXR82602.
- Ammonium [cytosol] -> Ammonium [extracellular space]. Transport of Ammonium ion (EC 3.2.1.18), no gene assigned. MetaNetX MNXR82602.
- H+ [extracellular space] + Sodium [cytosol] -> H+ [cytosol] + Sodium [extracellular space]. Sodium Proton Antiporter (H:Na Is 1:1), encoded by (unknown gene and (g.210980.CDS.48 or g.210980.CDS.2182 or g.210980.CDS.2096)) or g.210980.CDS.1772 or g.210980.CDS.48 or g.210980.CDS.2182 or g.210980.CDS.2096. MetaNetX MNXR101803.
- H+ [cytosol] + Sodium [extracellular space] -> H+ [extracellular space] + Sodium [cytosol]. Sodium Proton Antiporter (H:Na Is 1:1), encoded by (unknown gene and (g.210980.CDS.48 or g.210980.CDS.2182 or g.210980.CDS.2096)) or g.210980.CDS.1772 or g.210980.CDS.48 or g.210980.CDS.2182 or g.210980.CDS.2096. MetaNetX MNXR101803.
- Hydrogen peroxide [extracellular space] -> Hydrogen peroxide [cytosol]. Hydrogen Peroxide Transport via Diffusion, no gene assigned. MetaNetX MNXR98640.
- Hydrogen peroxide [cytosol] -> Hydrogen peroxide [extracellular space]. Hydrogen Peroxide Transport via Diffusion, no gene assigned. MetaNetX MNXR98640.
- CMP [extracellular space] + H+ [extracellular space] -> CMP [cytosol] + H+ [cytosol]. CMP transport via proton symport, no gene assigned. MetaNetX MNXR27771.
- CMP [cytosol] + H+ [cytosol] -> CMP [extracellular space] + H+ [extracellular space]. CMP transport via proton symport, no gene assigned. MetaNetX MNXR27771.
- CoA [extracellular space] -> CoA [cytosol]. CoA transporter, no gene assigned. MetaNetX MNXR1228.
- CoA [cytosol] -> CoA [extracellular space]. CoA transporter, no gene assigned. MetaNetX MNXR1228.
- O2 [extracellular space] -> O2 [cytosol]. O2 Transport (Diffusion), no gene assigned. MetaNetX MNXR102090.
- O2 [cytosol] -> O2 [extracellular space]. O2 Transport (Diffusion), no gene assigned. MetaNetX MNXR102090.
- H+ [periplasm] + Hexadecanoate (n-C16:0) [periplasm] -> H+ [cytosol] + Hexadecanoate (n-C16:0) [cytosol]. Hexadecanoate transport via proton symport, periplasmatic, no gene assigned.
- Hexadecanoate (n-C16:0) [cytosol] -> Hexadecanoate (n-C16:0) [extracellular space]. Fatty Acid Transport via Diffusion, no gene assigned.
- Hexadecanoate (n-C16:0) [extracellular space] -> Hexadecanoate (n-C16:0) [cytosol]. Fatty Acid Transport via Diffusion, no gene assigned.
- Hexadecanoate (n-C16:0) [extracellular space] -> Hexadecanoate (n-C16:0) [periplasm]. Hexadecanoate (n-C16:0) diffusion extracellular to periplasm, no gene assigned.
- Hexadecanoate (n-C16:0) [periplasm] -> Hexadecanoate (n-C16:0) [extracellular space]. Hexadecanoate (n-C16:0) diffusion extracellular to periplasm, no gene assigned.
- Adenosylcobalamin [extracellular space] + ATP [cytosol] + H2O [cytosol] -> Adenosylcobalamin [cytosol] + ADP [cytosol] + H+ [cytosol] + phosphate [cytosol]. Adenosylcobalamin transport via ABC system, encoded by unknown gene and g.210980.CDS.2034 and unknown gene. MetaNetX MNXR79875.
- Adenosylcobalamin [cytosol] -> Adenosylcobalamin [extracellular space]. Release of B12 by SIMPle Diffusion, no gene assigned.
- Adenosylcobalamin [extracellular space] -> Adenosylcobalamin [cytosol]. release of B12 by simple diffusion, reversible, no gene assigned.
- Adenosylcobalamin [cytosol] -> Adenosylcobalamin [extracellular space]. release of B12 by simple diffusion, reversible, no gene assigned.
- Adenosylcobalamin [extracellular space] -> Adenosylcobalamin [periplasm]. Adenosylcobalamin diffusion extracellular to periplasm, no gene assigned.
- Adenosylcobalamin [periplasm] -> Adenosylcobalamin [cytosol]. release of B12 by simple diffusion, reversible, periplasmatic, no gene assigned.
- Adenosylcobalamin [cytosol] -> Adenosylcobalamin [periplasm]. release of B12 by simple diffusion, reversible, periplasmatic, no gene assigned.
- Adenosylcobalamin [periplasm] -> Adenosylcobalamin [extracellular space]. Adenosylcobalamin diffusion extracellular to periplasm, no gene assigned.
- L-arabinose [extracellular space] + ATP [cytosol] + H2O [cytosol] -> ADP [cytosol] + L-arabinose [cytosol] + H+ [cytosol] + phosphate [cytosol]. L-arabinose transport via ABC system (EC 3.6.3.17), encoded by unknown gene and g.210980.CDS.286 and unknown gene. MetaNetX MNXR774.
- L-arabinose [cytosol] + H+ [cytosol] -> L-arabinose [extracellular space] + H+ [extracellular space]. L-arabinose transport via proton symport, encoded by Bacillus_subtilis_B_1__.RAST.CDS.805. MetaNetX MNXR775.
- L-arabinose [extracellular space] + H+ [extracellular space] -> L-arabinose [cytosol] + H+ [cytosol]. L-arabinose transport via proton symport, encoded by Bacillus_subtilis_B_1__.RAST.CDS.805. MetaNetX MNXR775.
- L-arabinose [cytosol] + H+ [cytosol] -> L-arabinose [periplasm] + H+ [periplasm]. L-arabinose transport via proton symport, periplasmatic, no gene assigned.
- L-arabinose [periplasm] -> L-arabinose [extracellular space]. L-arabinose diffusion extracellular to periplasm, no gene assigned.
- L-arabinose [extracellular space] -> L-arabinose [periplasm]. L-arabinose diffusion extracellular to periplasm, no gene assigned.
- L-arabinose [periplasm] + H+ [periplasm] -> L-arabinose [cytosol] + H+ [cytosol]. L-arabinose transport via proton symport, periplasmatic, no gene assigned.
- ATP [cytosol] + Cob(II)alamin [extracellular space] + H2O [cytosol] -> ADP [cytosol] + Cob(II)alamin [cytosol] + H+ [cytosol] + phosphate [cytosol]. Cob(II)alamin transport via ABC system, encoded by unknown gene and g.210980.CDS.2034 and unknown gene. MetaNetX MNXR79901.
- ATP [cytosol] + Cadmium [cytosol] + H2O [cytosol] -> ADP [cytosol] + Cadmium [extracellular space] + H+ [cytosol] + phosphate [cytosol]. cadmium transport out via ABC system (EC 3.6.3.3, 3.6.3.46), encoded by g.210980.CDS.1696 or g.210980.CDS.1774. MetaNetX MNXR19981.
- Cadmium [extracellular space] + H+ [cytosol] + potassium [cytosol] -> Cadmium [cytosol] + H+ [extracellular space] + potassium [extracellular space]. cadmium transport out via antiport, reversible, encoded by Bacillus_subtilis_B_1__.RAST.CDS.1495. MetaNetX MNXR79902.
- Cadmium [cytosol] + H+ [extracellular space] + potassium [extracellular space] -> Cadmium [extracellular space] + H+ [cytosol] + potassium [cytosol]. cadmium transport out via antiport, reversible, encoded by Bacillus_subtilis_B_1__.RAST.CDS.1495. MetaNetX MNXR79902.
- Cadmium [extracellular space] -> Cadmium [periplasm]. Cadmium diffusion extracellular to periplasm, no gene assigned.
- Cadmium [periplasm] -> Cadmium [extracellular space]. Cadmium diffusion extracellular to periplasm, no gene assigned.
- Cadmium [periplasm] + H+ [cytosol] + potassium [cytosol] -> Cadmium [cytosol] + H+ [periplasm] + potassium [periplasm]. cadmium transport out via antiport, reversible, periplasmatic, no gene assigned.
- Cadmium [cytosol] + H+ [periplasm] + potassium [periplasm] -> Cadmium [periplasm] + H+ [cytosol] + potassium [cytosol]. cadmium transport out via antiport, reversible, periplasmatic, no gene assigned.
- potassium [cytosol] + Ammonium [extracellular space] -> potassium [extracellular space] + Ammonium [cytosol]. ammonium transport out via K+ antiport, encoded by EFDG_RS09865. MetaNetX MNXR83450.
- ATP [cytosol] + H2O [cytosol] + potassium [extracellular space] -> ADP [cytosol] + H+ [cytosol] + potassium [cytosol] + phosphate [cytosol]. Potassium ABC transporter (EC 3.6.3.10, 3.6.3.12), encoded by BN3282_RS04115 or BN3282_RS04110 or BN3282_RS04120.
- potassium [cytosol] -> potassium [periplasm]. potassium transport via uniport reversible (facilitated diffusion), periplasmatic, no gene assigned.
- potassium [periplasm] -> potassium [cytosol]. potassium transport via uniport reversible (facilitated diffusion), periplasmatic, no gene assigned.
- H+ [cytosol] + potassium [cytosol] + Zinc [extracellular space] -> H+ [extracellular space] + potassium [extracellular space] + Zinc [cytosol]. ZN2t4, no gene assigned. MetaNetX MNXR27629.
- potassium [extracellular space] -> potassium [periplasm]. potassium diffusion extracellular to periplasm, no gene assigned.
- potassium [periplasm] -> potassium [extracellular space]. potassium diffusion extracellular to periplasm, no gene assigned.
- H+ [extracellular space] + potassium [extracellular space] + Zinc [cytosol] -> H+ [cytosol] + potassium [cytosol] + Zinc [extracellular space]. ZN2t4, no gene assigned. MetaNetX MNXR27629.
- H+ [cytosol] + potassium [cytosol] + Zinc [periplasm] -> H+ [periplasm] + potassium [periplasm] + Zinc [cytosol]. ZN2t4, periplasmatic, no gene assigned.
- H+ [periplasm] + potassium [periplasm] + Zinc [cytosol] -> H+ [cytosol] + potassium [cytosol] + Zinc [periplasm]. ZN2t4, periplasmatic, no gene assigned.
- potassium [cytosol] -> potassium [extracellular space]. potassium transport via uniport reversible (facilitated diffusion), no gene assigned. MetaNetX MNXR3189.
- potassium [extracellular space] -> potassium [cytosol]. potassium transport via uniport reversible (facilitated diffusion), no gene assigned. MetaNetX MNXR3189.
- Zinc [periplasm] -> Zinc [extracellular space]. Zinc diffusion extracellular to periplasm, no gene assigned.
- ATP [cytosol] + H2O [cytosol] + Zinc [extracellular space] -> ADP [cytosol] + H+ [cytosol] + phosphate [cytosol] + Zinc [cytosol]. zinc transport via ABC system (EC 3.6.3.5), encoded by Bacillus_subtilis_B_1__.RAST.CDS.3355 and unknown gene and Bacillus_subtilis_B_1__.RAST.CDS.3357. MetaNetX MNXR5385.
- Zinc [extracellular space] -> Zinc [periplasm]. Zinc diffusion extracellular to periplasm, no gene assigned.
- ATP [cytosol] + Cu2+ [extracellular space] + H2O [cytosol] -> ADP [cytosol] + Cu2+ [cytosol] + H+ [cytosol] + phosphate [cytosol]. Copper transport via ABC system (EC 3.6.3.4), encoded by g.210980.CDS.1696 or g.210980.CDS.1774. MetaNetX MNXR19990.
- ATP [cytosol] + Cu2+ [cytosol] + H2O [cytosol] -> ADP [cytosol] + Cu2+ [extracellular space] + H+ [cytosol] + phosphate [cytosol]. Copper export via ATPase (EC 3.6.3, 3.6.3.4), encoded by g.210980.CDS.1696 or g.210980.CDS.1774. MetaNetX MNXR19990.
- Cu2+ [extracellular space] + H+ [cytosol] -> Cu2+ [cytosol] + H+ [extracellular space]. copper transport out via proton antiport reversible, no gene assigned.
- Cu2+ [cytosol] + H+ [extracellular space] -> Cu2+ [extracellular space] + H+ [cytosol]. copper transport out via proton antiport reversible, no gene assigned.
- Cu2+ [extracellular space] -> Cu2+ [periplasm]. Cu2+ diffusion extracellular to periplasm, no gene assigned.
- Cu2+ [periplasm] -> Cu2+ [extracellular space]. Cu2+ diffusion extracellular to periplasm, no gene assigned.
- ATP [cytosol] + Fe2+ [extracellular space] + H2O [cytosol] -> ADP [cytosol] + Fe2+ [cytosol] + H+ [cytosol] + phosphate [cytosol]. iron (II) transport via ABC system, encoded by g.210980.CDS.1309. MetaNetX MNXR2211.
- ATP [cytosol] + Fe3+ [extracellular space] + H2O [cytosol] -> ADP [cytosol] + Fe3+ [cytosol] + H+ [cytosol] + phosphate [cytosol]. iron (III) transport via ABC system (EC 3.6.3.30), no gene assigned. MetaNetX MNXR2227.
- ATP [cytosol] + Ferrichrome [extracellular space] + H2O [cytosol] -> ADP [cytosol] + Ferrichrome [cytosol] + H+ [cytosol] + phosphate [cytosol]. Ferrichrome transport via ABC module, encoded by unknown genes and g.210980.CDS.1543. MetaNetX MNXR2233.
- ATP [cytosol] + D-glucose [extracellular space] + H2O [cytosol] -> ADP [cytosol] + D-glucose [cytosol] + H+ [cytosol] + phosphate [cytosol]. D-glucose transport via ABC system (EC 3.6.3.17), encoded by unknown gene and g.210980.CDS.286 and unknown gene. MetaNetX MNXR93922.
- ATP [cytosol] + L-glutamine [extracellular space] + H2O [cytosol] -> ADP [cytosol] + L-glutamine [cytosol] + H+ [cytosol] + phosphate [cytosol]. L-glutamine transport via ABC system (EC 3.6.3.21), encoded by g.210980.CDS.2050 and unknown gene and g.210980.CDS.2193. MetaNetX MNXR2704.
- L-glutamine [cytosol] + H+ [cytosol] -> L-glutamine [periplasm] + H+ [periplasm]. L-glutamine reversible transport via proton symport, periplasmatic, no gene assigned.
- L-glutamine [periplasm] + H+ [periplasm] -> L-glutamine [cytosol] + H+ [cytosol]. L-glutamine reversible transport via proton symport, periplasmatic, no gene assigned.
- L-glutamine [cytosol] + H+ [cytosol] -> L-glutamine [extracellular space] + H+ [extracellular space]. L-glutamine reversible transport via proton symport, no gene assigned.
- L-glutamine [extracellular space] + H+ [extracellular space] -> L-glutamine [cytosol] + H+ [cytosol]. L-glutamine reversible transport via proton symport, no gene assigned.
- L-glutamine [extracellular space] -> L-glutamine [periplasm]. L-glutamine diffusion extracellular to periplasm, no gene assigned.
- L-glutamine [periplasm] -> L-glutamine [extracellular space]. L-glutamine diffusion extracellular to periplasm, no gene assigned.
- ATP [cytosol] + Gly-Cys [extracellular space] + H2O [cytosol] -> ADP [cytosol] + Gly-Cys [cytosol] + H+ [cytosol] + phosphate [cytosol]. Gly-Cys ABC transporter, encoded by g.210980.CDS.1689 or g.210980.CDS.912. MetaNetX MNXR29608.
- ATP [cytosol] + Glycyl-L-tyrosine [extracellular space] + H2O [cytosol] -> ADP [cytosol] + Glycyl-L-tyrosine [cytosol] + H+ [cytosol] + phosphate [cytosol]. Glycyl-L-tyrosine transport via ABC system, encoded by g.210980.CDS.1689 or g.210980.CDS.912. MetaNetX MNXR29611.
- ATP [cytosol] + H2O [cytosol] + Protoheme [extracellular space] -> ADP [cytosol] + H+ [cytosol] + Protoheme [cytosol] + phosphate [cytosol]. Heme transport via ABC system (EC 3.6.3.41), no gene assigned. MetaNetX MNXR76153.
- ATP [cytosol] + H2O [cytosol] + Maltose [extracellular space] -> ADP [cytosol] + H+ [cytosol] + Maltose [cytosol] + phosphate [cytosol]. maltose transport via ABC system (EC 3.6.3.19), encoded by unknown gene and g.210980.CDS.286 and unknown gene. MetaNetX MNXR3403.
- ATP [cytosol] + H2O [cytosol] + magnesium [extracellular space] -> ADP [cytosol] + H+ [cytosol] + magnesium [cytosol] + phosphate [cytosol]. magnesium transport via ABC system (EC 3.6.3.2), no gene assigned. MetaNetX MNXR3513.
- magnesium [cytosol] -> magnesium [periplasm]. magnesium transport in/out via permease (no H+), periplasmatic, no gene assigned.
- magnesium [periplasm] -> magnesium [extracellular space]. magnesium diffusion extracellular to periplasm, no gene assigned.
- magnesium [extracellular space] -> magnesium [periplasm]. magnesium diffusion extracellular to periplasm, no gene assigned.
- magnesium [periplasm] -> magnesium [cytosol]. magnesium transport in/out via permease (no H+), periplasmatic, no gene assigned.
- magnesium [cytosol] -> magnesium [extracellular space]. magnesium transport in/out via permease (no H+), encoded by g.210980.CDS.1981. MetaNetX MNXR3516.
- magnesium [extracellular space] -> magnesium [cytosol]. magnesium transport in/out via permease (no H+), encoded by g.210980.CDS.1981. MetaNetX MNXR3516.
- H+ [extracellular space] + Mn2+ [extracellular space] -> H+ [cytosol] + Mn2+ [cytosol]. manganese transport in via proton symport, no gene assigned. MetaNetX MNXR69476.
- H+ [extracellular space] + Nitrate [extracellular space] -> H+ [cytosol] + Nitrate [cytosol]. nitrate transport in via proton symport, encoded by g.210980.CDS.2077. MetaNetX MNXR3846.
- H+ [extracellular space] + octadecanoate (n-C18:0) [extracellular space] -> H+ [cytosol] + octadecanoate (n-C18:0) [cytosol]. Octadecanoate transport via proton symport, no gene assigned. MetaNetX MNXR3943.
- octadecanoate (n-C18:0) [cytosol] -> octadecanoate (n-C18:0) [extracellular space]. Fatty Acid Transport via Diffusion, no gene assigned. MetaNetX MNXR3942.
- octadecanoate (n-C18:0) [extracellular space] -> octadecanoate (n-C18:0) [cytosol]. Fatty Acid Transport via Diffusion, no gene assigned. MetaNetX MNXR3942.
- octadecanoate (n-C18:0) [cytosol] -> octadecanoate (n-C18:0) [periplasm]. Fatty Acid Transport via Diffusion, periplasmatic, no gene assigned.
- octadecanoate (n-C18:0) [periplasm] -> octadecanoate (n-C18:0) [extracellular space]. octadecanoate (n-C18:0) diffusion extracellular to periplasm, no gene assigned.
- octadecanoate (n-C18:0) [extracellular space] -> octadecanoate (n-C18:0) [periplasm]. octadecanoate (n-C18:0) diffusion extracellular to periplasm, no gene assigned.
- octadecanoate (n-C18:0) [periplasm] -> octadecanoate (n-C18:0) [cytosol]. Fatty Acid Transport via Diffusion, periplasmatic, no gene assigned.
- ATP [cytosol] + H2O [cytosol] + Spermidine [extracellular space] -> ADP [cytosol] + H+ [cytosol] + phosphate [cytosol] + Spermidine [cytosol]. spermidine transport via ABC system (EC 3.6.3.31), no gene assigned. MetaNetX MNXR29075.
- ATP [cytosol] + H2O [cytosol] + thiosulfate(2-) [extracellular space] -> ADP [cytosol] + H+ [cytosol] + phosphate [cytosol] + thiosulfate(2-) [cytosol]. thiosulfate transport via ABC system (EC 3.6.3.25), encoded by g.210980.CDS.2313. MetaNetX MNXR5156.
- H+ [cytosol] + thiosulfate(2-) [cytosol] -> H+ [extracellular space] + thiosulfate(2-) [extracellular space]. Thiosulfate transport in via proton symport, no gene assigned. MetaNetX MNXR27862.
- H+ [extracellular space] + thiosulfate(2-) [extracellular space] -> H+ [cytosol] + thiosulfate(2-) [cytosol]. Thiosulfate transport in via proton symport, no gene assigned. MetaNetX MNXR27862.
- H+ [cytosol] + thiosulfate(2-) [cytosol] -> H+ [periplasm] + thiosulfate(2-) [periplasm]. Thiosulfate transport in via proton symport, periplasmatic, no gene assigned.
- thiosulfate(2-) [periplasm] -> thiosulfate(2-) [extracellular space]. thiosulfate(2-) diffusion extracellular to periplasm, no gene assigned.
- thiosulfate(2-) [extracellular space] -> thiosulfate(2-) [periplasm]. thiosulfate(2-) diffusion extracellular to periplasm, no gene assigned.
- H+ [periplasm] + thiosulfate(2-) [periplasm] -> H+ [cytosol] + thiosulfate(2-) [cytosol]. Thiosulfate transport in via proton symport, periplasmatic, no gene assigned.
- H+ [extracellular space] + uracil [extracellular space] -> H+ [cytosol] + uracil [cytosol]. uracil transport in via proton symport, encoded by g.210980.CDS.2054.
- H+ [cytosol] + uracil [cytosol] -> H+ [periplasm] + uracil [periplasm]. uracil transport in via proton symport reversible, periplasmatic, no gene assigned.
- uracil [periplasm] -> uracil [extracellular space]. uracil diffusion extracellular to periplasm, no gene assigned.
- uracil [extracellular space] -> uracil [periplasm]. uracil diffusion extracellular to periplasm, no gene assigned.
- H+ [periplasm] + uracil [periplasm] -> H+ [cytosol] + uracil [cytosol]. uracil transport in via proton symport reversible, periplasmatic, no gene assigned.
- H+ [cytosol] + uracil [cytosol] -> H+ [extracellular space] + uracil [extracellular space]. uracil transport in via proton symport reversible, encoded by 476272.5.peg.3244. MetaNetX MNXR5294.
- H+ [extracellular space] + uracil [extracellular space] -> H+ [cytosol] + uracil [cytosol]. uracil transport in via proton symport reversible, encoded by 476272.5.peg.3244. MetaNetX MNXR5294.
- H+ [extracellular space] + Xanthine [extracellular space] -> H+ [cytosol] + Xanthine [cytosol]. xanthine transport in via proton symport, encoded by g.210980.CDS.1836.
- H+ [cytosol] + Xanthine [cytosol] -> H+ [periplasm] + Xanthine [periplasm]. xanthine transport in via proton symport, periplasmatic, no gene assigned.
- H+ [periplasm] + Xanthine [periplasm] -> H+ [cytosol] + Xanthine [cytosol]. xanthine transport in via proton symport, periplasmatic, no gene assigned.
- H+ [cytosol] + Xanthine [cytosol] -> H+ [extracellular space] + Xanthine [extracellular space]. xanthine transport in via proton symport, encoded by 367928.6.1009.peg or 367928.6.747.peg. MetaNetX MNXR5350.
- H+ [extracellular space] + Xanthine [extracellular space] -> H+ [cytosol] + Xanthine [cytosol]. xanthine transport in via proton symport, encoded by 367928.6.1009.peg or 367928.6.747.peg. MetaNetX MNXR5350.
- Xanthine [extracellular space] -> Xanthine [periplasm]. Xanthine diffusion extracellular to periplasm, no gene assigned.
- Xanthine [periplasm] -> Xanthine [extracellular space]. Xanthine diffusion extracellular to periplasm, no gene assigned.
- N-acetyl-D-glucosamine [extracellular space] + Phosphoenolpyruvate [cytosol] -> N-acetyl-D-glucosamine 6-phosphate(2-) [cytosol] + Pyruvate [cytosol]. N-Acetyl-D-glucosamine transport via PEP:Pyr PTS (EC 2.7.1.69), encoded by Bacillus_subtilis_B_1__.RAST.CDS.1250 and Bacillus_subtilis_B_1__.RAST.CDS.2056 and unknown gene and Bacillus_subtilis_B_1__.RAST.CDS.1250. MetaNetX MNXR81468.
- H+ [cytosol] + Pyruvate [cytosol] -> H+ [periplasm] + Pyruvate [periplasm]. Transport of Pyruvate Reversible via Proton Symport, periplasmatic, no gene assigned.
- H+ [periplasm] + Pyruvate [periplasm] -> H+ [cytosol] + Pyruvate [cytosol]. Transport of Pyruvate Reversible via Proton Symport, periplasmatic, no gene assigned.
- H+ [cytosol] + Pyruvate [cytosol] -> H+ [extracellular space] + Pyruvate [extracellular space]. Transport of Pyruvate Reversible via Proton Symport, no gene assigned.
- H+ [extracellular space] + Pyruvate [extracellular space] -> H+ [cytosol] + Pyruvate [cytosol]. Transport of Pyruvate Reversible via Proton Symport, no gene assigned.
- Arbutin [extracellular space] + Phosphoenolpyruvate [cytosol] -> Arbutin 6-phosphate [cytosol] + Pyruvate [cytosol]. arbutin transport via PEP:Pyr PTS, encoded by unknown genes and Bacillus_subtilis_B_1__.RAST.CDS.2056. MetaNetX MNXR27756.
- Arsenobetaine [extracellular space] + ATP [cytosol] + H2O [cytosol] -> ADP [cytosol] + Arsenobetaine [cytosol] + H+ [cytosol] + phosphate [cytosol]. arsenobetaine transport in via ABC system, encoded by unknown gene and Bacillus_subtilis_B_1__.RAST.CDS.3368 and Bacillus_subtilis_B_1__.RAST.CDS.3367. MetaNetX MNXR79898.
- Arsenobetaine [cytosol] + H+ [cytosol] -> Arsenobetaine [extracellular space] + H+ [extracellular space]. arsenobetaine transport in via proton symport, encoded by Bacillus_subtilis_B_1__.RAST.CDS.3952. MetaNetX MNXR79899.
- Arsenobetaine [extracellular space] + H+ [extracellular space] -> Arsenobetaine [cytosol] + H+ [cytosol]. arsenobetaine transport in via proton symport, encoded by Bacillus_subtilis_B_1__.RAST.CDS.3952. MetaNetX MNXR79899.
- Arsenobetaine [cytosol] + H+ [cytosol] -> Arsenobetaine [periplasm] + H+ [periplasm]. arsenobetaine transport in via proton symport, periplasmatic, no gene assigned.
- Arsenobetaine [periplasm] + H+ [periplasm] -> Arsenobetaine [cytosol] + H+ [cytosol]. arsenobetaine transport in via proton symport, periplasmatic, no gene assigned.
- Arsenobetaine [periplasm] -> Arsenobetaine [extracellular space]. Arsenobetaine diffusion extracellular to periplasm, no gene assigned.
- Arsenobetaine [extracellular space] -> Arsenobetaine [periplasm]. Arsenobetaine diffusion extracellular to periplasm, no gene assigned.
- ATP [cytosol] + Choline [extracellular space] + H2O [cytosol] -> ADP [cytosol] + Choline [cytosol] + H+ [cytosol] + phosphate [cytosol]. choline transport via ABC system, encoded by (Bacillus_subtilis_B_1__.RAST.CDS.830 or Bacillus_subtilis_B_1__.RAST.CDS.835) and (Bacillus_subtilis_B_1__.RAST.CDS.831 or Bacillus_subtilis_B_1__.RAST.CDS.836) and (Bacillus_subtilis_B_1__.RAST.CDS.834 or Bacillus_subtilis_B_1__.RAST.CDS.829) and (Bacillus_subtilis_B_1__.RAST.CDS.837 or Bacillus_subtilis_B_1__.RAST.CDS.832). MetaNetX MNXR1145.
- Choline [cytosol] + H+ [cytosol] -> Choline [extracellular space] + H+ [extracellular space]. choline transport via proton symport, reversible, encoded by g.29565.CDS.5444. MetaNetX MNXR1146.
- Choline [extracellular space] + H+ [extracellular space] -> Choline [cytosol] + H+ [cytosol]. choline transport via proton symport, reversible, encoded by g.29565.CDS.5444. MetaNetX MNXR1146.
- Choline [cytosol] -> Choline [extracellular space]. Choline Uniport, no gene assigned. MetaNetX MNXR96693.
- Choline [cytosol] + H+ [cytosol] -> Choline [periplasm] + H+ [periplasm]. choline transport via proton symport, reversible, periplasmatic, no gene assigned.
- Choline [periplasm] + H+ [periplasm] -> Choline [cytosol] + H+ [cytosol]. choline transport via proton symport, reversible, periplasmatic, no gene assigned.
- cytosine [extracellular space] + H+ [extracellular space] -> cytosine [cytosol] + H+ [cytosol]. cytosine transport in via proton symport, encoded by Bacillus_subtilis_B_1__.RAST.CDS.326 and unknown gene.